Pathway: Cysteine and methionine metabolism - Burkholderia cepacia GG4
KEGG pathway bct00270
Organism: Burkholderia cepacia GG4 (Prokaryotes > Bacteria > Betaproteobacteria > Burkholderia)
Derived from the reference map by orthology, which does not show that the pathway is active here.
Class: Metabolism > Amino acid metabolism

Cysteine and methionine are sulfur-containing amino acids. Cysteine is synthesized from serine through different pathways in different organism groups. In bacteria and plants, cysteine is converted from serine (via acetylserine) by transfer of hydrogen sulfide. In animals, methionine-derived homocysteine is used as sulfur source and its condensation product with serine (cystathionine) is converted to cysteine. Cysteine is metabolized to pyruvate in multiple routes. Methionine is an essential amino acid, which animals cannot synthesize. In bacteria and plants, methionine is synthesized from aspartate. S-Adenosylmethionine (SAM), synthesized from methionine and ATP, is a methyl group donor in many important transfer reactions including DNA methylation for regulation of gene expression. SAM may also be used to regenerate methionine in the methionine salvage pathway.

Cysteine biosynthesis, serine => cysteine (module M00021, complete in this genome):
1. L-Serine <=> O-Acetyl-L-serine. L-Serine + Acetyl-CoA <=> O-Acetyl-L-serine + CoA (R00586, EC 2.3.1.30). Catalysed by serine O-acetyltransferase: GEM_1346, GEM_5198, GEM_5533.
2. O-Acetyl-L-serine + Hydrogen sulfide => L-Cysteine. O-Acetyl-L-serine + Hydrogen sulfide <=> L-Cysteine + Acetate (R00897, EC 2.5.1.47). Catalysed by cysteine synthase: GEM_1695.

Methionine biosynthesis, aspartate => homoserine => methionine (module M00017, partly present):
1. L-Aspartate => 4-Phospho-L-aspartate. ATP + L-Aspartate <=> ADP + 4-Phospho-L-aspartate (R00480, EC 2.7.2.4). Catalysed by aspartate kinase: GEM_1355.
2. 4-Phospho-L-aspartate => L-Aspartate 4-semialdehyde. L-Aspartate 4-semialdehyde + Orthophosphate + NADP+ <=> 4-Phospho-L-aspartate + NADPH + H+ (R02291, EC 1.2.1.11). Catalysed by aspartate-semialdehyde dehydrogenase: GEM_4807.
3. L-Aspartate 4-semialdehyde <=> L-Homoserine. L-Homoserine + NAD+ <=> L-Aspartate 4-semialdehyde + NADH + H+ (R01773, EC 1.1.1.3). Catalysed by homoserine dehydrogenase: GEM_1570. Alternatively: L-Homoserine + NADP+ <=> L-Aspartate 4-semialdehyde + NADPH + H+ (R01775, EC 1.1.1.3). Catalysed by homoserine dehydrogenase: GEM_1570.
4. L-Homoserine <=> O-Succinyl-L-homoserine. Succinyl-CoA + L-Homoserine <=> CoA + O-Succinyl-L-homoserine (R01777, EC 2.3.1.46). Catalysed by homoserine O-acetyltransferase/O-succinyltransferase: GEM_0335.
5. O-Succinyl-L-homoserine => L-Cystathionine. Reaction R03260. No gene is listed for this step.
6. From the product of step 3: L-Homoserine => O-Phospho-L-homoserine. Reaction R01771. No gene is listed for this step.
7. O-Phospho-L-homoserine => L-Cystathionine. Reaction R13363. No gene is listed for this step.
8. L-Cystathionine => L-Homocysteine. L-Cystathionine + H2O <=> L-Homocysteine + Ammonia + Pyruvate (R01286, EC 4.4.1.13). Catalysed by cysteine-S-conjugate beta-lyase: GEM_1643, GEM_3592; cysteine-S-conjugate beta-lyase: GEM_4752, GEM_5803.
9. L-Homocysteine => L-Methionine. 5-Methyltetrahydrofolate + L-Homocysteine <=> Tetrahydrofolate + L-Methionine (R00946, EC 2.1.1.13). Catalysed by 5-methyltetrahydrofolate--homocysteine methyltransferase: GEM_0520, GEM_0521. Alternatively: 5-Methyltetrahydropteroyltri-L-glutamate + L-Homocysteine <=> Tetrahydropteroyltri-L-glutamate + L-Methionine (R04405, EC 2.1.1.14). Catalysed by 5-methyltetrahydropteroyltriglutamate--homocysteine methyltransferase: GEM_3194.

Methionine degradation (module M00035, partly present):
1. L-Methionine => S-Adenosyl-L-methionine. Orthophosphate + Diphosphate + S-Adenosyl-L-methionine <=> ATP + L-Methionine + H2O (R00177, EC 2.5.1.6). Catalysed by S-adenosylmethionine synthetase: GEM_0360.
2. S-Adenosyl-L-methionine => S-Adenosyl-L-homocysteine. Reaction R04858. No gene is listed for this step.
3. S-Adenosyl-L-homocysteine => L-Homocysteine. S-Adenosyl-L-homocysteine + H2O <=> Adenosine + L-Homocysteine (R00192, EC 3.13.2.1). Catalysed by adenosylhomocysteinase: GEM_0181.
4. L-Serine + L-Homocysteine => L-Cystathionine. Reaction R01290. No gene is listed for this step.

Further reactions:
  S-Adenosyl-L-methionine => S-Adenosylmethioninamine. S-Adenosyl-L-methionine + H+ <=> S-Adenosylmethioninamine + CO2 (R00178, EC 4.1.1.50). Catalysed by S-adenosylmethionine decarboxylase: GEM_3574.
  S-Adenosylmethioninamine => 5'-Methylthioadenosine. S-Adenosylmethioninamine + Putrescine <=> 5'-Methylthioadenosine + Spermidine (R01920, EC 2.5.1.16). Catalysed by spermidine synthase: GEM_2886, GEM_3569.
  5'-Methylthioadenosine => 5-Methylthio-D-ribose. 5'-Methylthioadenosine + H2O <=> Adenine + 5-Methylthio-D-ribose (R01401, EC 3.2.2.9). Catalysed by adenosylhomocysteine nucleosidase: GEM_1987.
  5'-Methylthioadenosine => S-Methyl-5-thio-D-ribose 1-phosphate. 5'-Methylthioadenosine + Orthophosphate <=> Adenine + S-Methyl-5-thio-D-ribose 1-phosphate (R01402, EC 2.4.2.28). Catalysed by purine-nucleoside/S-methyl-5'-thioadenosine phosphorylase / adenosine deaminase: GEM_1634.
  4-Methylthio-2-oxobutanoic acid => L-Methionine. 4-Methylthio-2-oxobutanoic acid + L-Glutamate <=> L-Methionine + 2-Oxoglutarate (R07396, EC 2.6.1.57). Catalysed by aromatic-amino-acid transaminase: GEM_1205, GEM_1265, GEM_4282.
  S-Adenosyl-L-homocysteine => S-Ribosyl-L-homocysteine. S-Adenosyl-L-homocysteine + H2O <=> S-Ribosyl-L-homocysteine + Adenine (R00194, EC 3.2.2.9). Catalysed by adenosylhomocysteine nucleosidase: GEM_1987.
  Methanethiol => L-Methionine. O-Acetyl-L-homoserine + Methanethiol <=> L-Methionine + Acetate (R00651, EC 2.5.1.49). Catalysed by O-acetylhomoserine (thiol)-lyase: GEM_5073.
  S-Adenosyl-L-methionine => N-Acyl-L-homoserine lactone + 5'-Methylthioadenosine. Acyl-[acyl-carrier protein] + S-Adenosyl-L-methionine <=> Acyl-carrier protein + 5'-Methylthioadenosine + N-Acyl-L-homoserine lactone (R08940, EC 2.3.1.184). Catalysed by acyl homoserine lactone synthase: GEM_3749.
  L-Homoserine => O-Acetyl-L-homoserine. Acetyl-CoA + L-Homoserine <=> CoA + O-Acetyl-L-homoserine (R01776, EC 2.3.1.31). Catalysed by homoserine O-acetyltransferase/O-succinyltransferase: GEM_0335.
  O-Acetyl-L-homoserine => L-Homocysteine. O-Acetyl-L-homoserine + Hydrogen sulfide <=> L-Homocysteine + Acetate (R01287, EC 2.5.1.49). Catalysed by O-acetylhomoserine (thiol)-lyase: GEM_5073.
  O-Acetyl-L-homoserine => L-Homocysteine. O-Acetyl-L-homoserine + Thiosulfate + Thioredoxin + H+ <=> L-Homocysteine + Sulfite + Thioredoxin disulfide + Acetate (R02026). Catalysed by O-acetylhomoserine (thiol)-lyase: GEM_5073.
  2-Oxobutanoate <=> (S)-2-Aminobutanoate. (S)-2-Aminobutanoate + 2-Oxoglutarate <=> 2-Oxobutanoate + L-Glutamate (R10991, EC 2.6.1.42). Catalysed by branched-chain amino acid aminotransferase: GEM_0802.
  (S)-2-Aminobutanoate => gamma-L-Glutamyl-L-2-aminobutyrate. ATP + L-Glutamate + (S)-2-Aminobutanoate <=> ADP + Orthophosphate + gamma-L-Glutamyl-L-2-aminobutyrate (R10993, EC 6.3.2.2). Catalysed by glutamate---cysteine ligase: GEM_0279, GEM_0575.
  O-Succinyl-L-homoserine => L-Homocysteine. O-Succinyl-L-homoserine + Hydrogen sulfide <=> L-Homocysteine + Succinate (R01288, EC 2.5.1.-). Catalysed by O-succinylhomoserine sulfhydrylase: GEM_4795.
  L-Cysteine <=> Pyruvate. L-Cysteine + H2O <=> Hydrogen sulfide + Pyruvate + Ammonia (R00782, EC 4.4.1.13). Catalysed by cysteine-S-conjugate beta-lyase: GEM_1643, GEM_3592; cysteine-S-conjugate beta-lyase: GEM_4752, GEM_5803.
  Mercaptopyruvate => Pyruvate. Mercaptopyruvate + Thioredoxin <=> Hydrogen sulfide + Pyruvate + Thioredoxin disulfide (R03105, EC 2.8.1.2). Catalysed by thiosulfate/3-mercaptopyruvate sulfurtransferase: GEM_4875.
  L-Cysteine <=> D-Cysteine (R00903, EC 5.1.1.10). Catalysed by amino-acid racemase: GEM_1285.
  L-Cystine => Thiocysteine. L-Cystine + H2O <=> Pyruvate + Ammonia + Thiocysteine (R02408, EC 4.4.1.13). Catalysed by cysteine-S-conjugate beta-lyase: GEM_1643, GEM_3592; cysteine-S-conjugate beta-lyase: GEM_4752, GEM_5803.
  L-Serine => Dehydroalanine. L-Serine <=> Dehydroalanine + H2O (R00590, EC 4.3.1.17). Catalysed by L-serine dehydratase: GEM_0133, GEM_3301; L-serine/L-threonine ammonia-lyase: GEM_2198.
  O-Phospho-L-serine <=> 3-Phosphonooxypyruvate. O-Phospho-L-serine + 2-Oxoglutarate <=> 3-Phosphonooxypyruvate + L-Glutamate (R04173, EC 2.6.1.52). Catalysed by phosphoserine aminotransferase: GEM_2478.
  3-Phosphonooxypyruvate <=> 3-Phospho-D-glycerate. 3-Phospho-D-glycerate + NAD+ <=> 3-Phosphonooxypyruvate + NADH + H+ (R01513, EC 1.1.1.95). Catalysed by D-3-phosphoglycerate dehydrogenase / 2-oxoglutarate reductase: GEM_0302, GEM_3924.
  O-Phospho-L-serine => L-Cysteine. O-Phospho-L-serine + Hydrogen sulfide <=> L-Cysteine + Orthophosphate (R07274, EC 2.5.1.47). Catalysed by cysteine synthase: GEM_1695.
  1-Aminocyclopropane-1-carboxylate => 2-Oxobutanoate. 1-Aminocyclopropane-1-carboxylate + H2O <=> 2-Oxobutanoate + Ammonia (R00997, EC 3.5.99.7). Catalysed by 1-aminocyclopropane-1-carboxylate deaminase: GEM_5346.
  O-Acetyl-L-serine => S-Sulfo-L-cysteine. O-Acetyl-L-serine + Thiosulfate <=> S-Sulfo-L-cysteine + Acetate (R03132, EC 2.5.1.144). Catalysed by S-sulfo-L-cysteine synthase (O-acetyl-L-serine-dependent): GEM_2465.
  L-Methionine S-oxide => L-Methionine. L-Methionine + Thioredoxin disulfide + H2O <=> L-Methionine S-oxide + Thioredoxin (R02025, EC 1.8.4.14). Catalysed by L-methionine (R)-S-oxide reductase: GEM_2363.
  (2R)-3-Sulfolactate <=> 3-Sulfopyruvate. (2R)-3-Sulfolactate + NAD+ <=> 3-Sulfopyruvate + NADH + H+ (R07136, EC 1.1.1.37). Catalysed by malate dehydrogenase: GEM_4822.

Compounds on the reference map, across all species:
S-Adenosyl-L-methionine; S-Adenosyl-L-homocysteine; Pyruvate; L-Alanine; L-Aspartate; Glutathione; Sulfate; L-Serine; L-Methionine; Sulfite; L-Cysteine; 2-Oxobutanoate; L-Homocysteine; 5'-Methylthioadenosine; 3-Phospho-D-glycerate; L-Homoserine; Hydrogen sulfide; Methanethiol; L-Aspartate 4-semialdehyde; L-Cystine; L-Cysteate; 3-Sulfino-L-alanine; D-Cysteine; Mercaptopyruvate; O-Acetyl-L-serine; O-Phospho-L-serine; O-Acetyl-L-homoserine; O-Succinyl-L-homoserine; S-Adenosylmethioninamine; 4-Methylthio-2-oxobutanoic acid; 1-Aminocyclopropane-1-carboxylate; L-Homocystine; Thiocysteine; Dehydroalanine; L-Cystathionine; (S)-2-Aminobutanoate; L-Methionine S-oxide; 4-Phospho-L-aspartate; 5-Methylthio-D-ribose; N-Formylmethionine; 3-Phosphonooxypyruvate; S-Inosyl-L-homocysteine; S-Ribosyl-L-homocysteine; S-Methyl-5-thio-D-ribose 1-phosphate; S-Methyl-5-thio-D-ribulose 1-phosphate; Nicotianamine; Aminoacyl-L-methionine; S-Glutathionyl-L-cysteine; 3-Sulfinylpyruvate; 3-Sulfopyruvate; 3-Mercaptolactate; S-Sulfo-L-cysteine; Ethylene; 3-(Methylthio)propanoate; Sulfur dioxide; 1-Deoxy-D-xylulose 5-phosphate; HSO3-; (S)-3-Sulfolactate; (2R)-3-Sulfolactate; 1,2-Dihydroxy-5-(methylthio)pent-1-en-3-one; 2,3-Diketo-5-methylthiopentyl-1-phosphate; 2-Hydroxy-3-keto-5-methylthiopentenyl-1-phosphate; N-Acyl-L-homoserine lactone; 5'-S-Methyl-5'-thioinosine; gamma-L-Glutamyl-L-2-aminobutyrate; Ophthalmate; S-Methyl-1-thio-D-xylulose 5-phosphate

Modules complete in this genome:
  Cysteine biosynthesis, serine => cysteine (M00021)

Related pathways:
  Glycolysis / Gluconeogenesis; Alanine, aspartate and glutamate metabolism; Glycine, serine and threonine metabolism; Valine, leucine and isoleucine biosynthesis; Taurine and hypotaurine metabolism; Glutathione metabolism; Pyruvate metabolism; Propanoate metabolism; Pantothenate and CoA biosynthesis; Terpenoid backbone biosynthesis; Sulfur metabolism
